SRR22360832_bin.9 (ParkinsonLab/Chicken_microbiome): xanthine and xanthosine salvage
Organism: an organism or community that the file does not name
13 reactions and 2 genes.
The model file names no subsystems; reactions are grouped by the subsystem or pathway that their identifiers have in BiGG, VMH, KEGG or MetaCyc, so a group may be only a fragment of its pathway.

1. Adenosine:phosphate alpha-D-ribosyltransferase (rxn01138_c0), EC 2.4.2.1
   Phosphate + Adenosine <=> Adenine + Ribose 1-phosphate  (cytosol)
   Genes: k141_229687_11223_11918

2. Deoxyadenosine:orthophosphate ribosyltransferase (rxn01859_c0), EC 2.4.2.1
   Phosphate + Deoxyadenosine <=> Adenine + deoxyribose-1-phosphate  (cytosol)
   Genes: k141_229687_11223_11918

3. Deoxyguanosine:orthophosphate ribosyltransferase (rxn01446_c0), EC 2.4.2.2, 2.4.2.4
   Phosphate + Deoxyguanosine <=> Guanine + deoxyribose-1-phosphate  (cytosol)
   Genes: k141_229687_11223_11918 or k141_233268_3814_4995

4. GMP:diphosphate 5-phospho-alpha-D-ribosyltransferase (rxn00915_c0), EC 2.4.2.8
   PRPP + Guanine => PPi + H+ + GMP  (cytosol)

5. guanosine:phosphate alpha-D-ribosyltransferase (rxn01548_c0), EC 2.4.2.1
   Phosphate + Guanosine <=> Ribose 1-phosphate + Guanine  (cytosol)
   Genes: k141_229687_11223_11918

6. inosine:phosphate alpha-D-ribosyltransferase (rxn01358_c0), EC 2.4.2.1
   Phosphate + Inosine <=> Ribose 1-phosphate + HYXN  (cytosol)
   Genes: k141_229687_11223_11918

7. Deoxyinosine:orthophosphate ribosyltransferase (rxn01985_c0), EC 2.4.2.2, 2.4.2.4
   Phosphate + Deoxyinosine <=> HYXN + deoxyribose-1-phosphate  (cytosol)
   Genes: k141_229687_11223_11918 or k141_233268_3814_4995

8. deoxyuridine:orthophosphate 2-deoxy-D-ribosyltransferase (rxn01799_c0), EC 2.4.2.2, 2.4.2.4
   Phosphate + Deoxyuridine <=> deoxyribose-1-phosphate + Uracil  (cytosol)
   Genes: k141_229687_11223_11918 or k141_233268_3814_4995

9. purine-nucleoside:phosphate ribosyltransferase (rxn01684_c0), EC 2.4.2.1
   Phosphate + Nebularine <=> Ribose 1-phosphate + Purine  (cytosol)
   Genes: k141_229687_11223_11918

10. N-Ribosylnicotinamide:orthophosphate ribosyltransferase (rxn01646_c0), EC 2.4.2.1
   Phosphate + N-Ribosylnicotinamide => H+ + Ribose 1-phosphate + Nicotinamide  (cytosol)
   Genes: k141_229687_11223_11918

11. Nicotinate D-ribonucleoside:orthophosphate ribosyltransferase (rxn01647_c0), EC 2.4.2.1
   Phosphate + Nicotinate D-ribonucleoside => H+ + Ribose 1-phosphate + Niacin  (cytosol)
   Genes: k141_229687_11223_11918

12. Xanthosine:orthophosphate ribosyltransferase (rxn01649_c0), EC 2.4.2.1
   Phosphate + Xanthosine => Ribose 1-phosphate + XAN  (cytosol)
   Genes: k141_229687_11223_11918

13. XMP:pyrophosphate phosphoribosyltransferase (rxn01544_c0), EC 2.4.2.8
   PRPP + XAN => PPi + H+ + XMP  (cytosol)

Genes: k141_229687_11223_11918, k141_233268_3814_4995